One subsystem of MAGs_co_1157 (ParkinsonLab/ChickenGIT_modeling), a genome-scale metabolic model of an organism or community that the file does not name: 3 reactions and 2 genes.

1. Acetate:CoA ligase (AMP-forming), EC 6.2.1.1
   ATP + CoA + Acetate -> PPi + H+ + AMP + Acetyl-CoA  (cytosol)
   Genes: MAGs_co_1157_fna10_43299_41782 or MAGs_co_1157_fna3_48278_46752
   KEGG R00235; MetaNetX MNXR95413

2. ATP:acetate adenylyltransferase, EC 6.2.1.1
   ATP + Acetate -> PPi + Acetyl adenylate  (cytosol)
   Genes: MAGs_co_1157_fna10_43299_41782 or MAGs_co_1157_fna3_48278_46752
   KEGG R00316; MetaNetX MNXR105307

3. acetyl adenylate:CoA acetyltransferase, EC 6.2.1.1
   CoA + Acetyl adenylate -> H+ + AMP + Acetyl-CoA  (cytosol)
   Genes: MAGs_co_1157_fna10_43299_41782 or MAGs_co_1157_fna3_48278_46752
   KEGG R00236; MetaNetX MNXR105304

Subsystem: acetate conversion to acetyl-CoA